Cardiolipin Biosynthesis CL(22:5(4Z,7Z,10Z,13Z,16Z)/16:1(9Z)/22:5(4Z,7Z,10Z,13Z,16Z)/20:4(5Z,8Z,11Z,14Z)) (SMP0095320, PW096341)

Organism: Rattus norvegicus
Category: Metabolic

Summary
Cardiolipin (CL) is an important component of the inner mitochondrial membrane where it constitutes about 20% of the total lipid composition. It is essential for the optimal function of numerous enzymes that are involved in mitochondrial energy metabolism (Wikipedia). Cardiolipin biosynthesis occurs mainly in the mitochondria, but there also exists an alternative synthesis route for CDP-diacylglycerol that takes place in the endoplasmic reticulum. This second route may supplement this pathway. All membrane-localized enzymes are coloured dark green in the image. First, dihydroxyacetone phosphate (or glycerone phosphate) from glycolysis is used by the cytosolic enzyme glycerol-3-phosphate dehydrogenase [NAD(+)] to synthesize sn-glycerol 3-phosphate. Second, the mitochondrial outer membrane enzyme glycerol-3-phosphate acyltransferase esterifies an acyl-group to the sn-1 position of sn-glycerol 3-phosphate to form 1-acyl-sn-glycerol 3-phosphate (lysophosphatidic acid or LPA). Third, the enzyme 1-acyl-sn-glycerol-3-phosphate acyltransferase converts LPA into phosphatidic acid (PA or 1,2-diacyl-sn-glycerol 3-phosphate) by esterifying an acyl-group to the sn-2 position of the glycerol backbone. PA is then transferred to the inner mitochondrial membrane to continue cardiolipin synthesis. Fourth, magnesium-dependent phosphatidate cytidylyltransferase catalyzes the conversion of PA into CDP-diacylglycerol. Fifth, CDP-diacylglycerol--glycerol-3-phosphate 3-phosphatidyltransferase synthesizes phosphatidylglycerophosphate (PGP). Sixth, phosphatidylglycerophosphatase and protein-tyrosine phosphatase dephosphorylates PGP to form phosphatidylglycerol (PG). Last, cardiolipin synthase catalyzes the synthesis of cardiolipin by transferring a phosphatidyl group from a second CDP-diacylglycerol to PG. It requires a divalent metal cation cofactor.

Proteins
Phosphatidate cytidylyltransferase (Cds2, G3V8W2); Phosphatidylglycerophosphatase and protein-tyrosine phosphatase 1 (Ptpmt1, G3V7B6); CDP-diacylglycerol--glycerol-3-phosphate 3-phosphatidyltransferase (Pgs1, D4A5W8); Cardiolipin synthase (CMP-forming) (Crls1, Q5U2V5); Glycerol-3-phosphate dehydrogenase [NAD(+)] (Gpd1l, D3ZAP9); Glycerol-3-phosphate acyltransferase 2, mitochondrial (Gpat2, D3ZI76); 1-acylglycerol-3-phosphate O-acyltransferase 1

Metabolites
CDP-DG(22:5(4Z,7Z,10Z,13Z,16Z)/16:1(9Z)); CDP-DG(22:5(4Z,7Z,10Z,13Z,16Z)/20:4(5Z,8Z,11Z,14Z)); CL(22:5(4Z,7Z,10Z,13Z,16Z)/16:1(9Z)/22:5(4Z,7Z,10Z,13Z,16Z)/20:4(5Z,8Z,11Z,14Z)); Coenzyme A; Cytidine monophosphate; Cytidine triphosphate; Dihydroxyacetone phosphate; Glycerol 3-phosphate; Hydrogen Ion; LPA(22:5(4Z,7Z,10Z,13Z,16Z)/0:0); NAD; NADH; Osbondoyl-CoA; PA(22:5(4Z,7Z,10Z,13Z,16Z)/16:1(9Z)); PG(22:5(4Z,7Z,10Z,13Z,16Z)/16:1(9Z)); PGP(22:5(4Z,7Z,10Z,13Z,16Z)/16:1(9Z)); Palmitoleyl-CoA; Phosphate; Pyrophosphate; Water

Reactions and transport
1. NADH + Dihydroxyacetone phosphate + Hydrogen Ion => NAD + Glycerol 3-phosphate; catalyst: Glycerol-3-phosphate dehydrogenase [NAD(+)], cytoplasmic (Gpd1l)
2. Osbondoyl-CoA + Glycerol 3-phosphate => Coenzyme A + LPA(22:5(4Z,7Z,10Z,13Z,16Z)/0:0); catalyst: Glycerol-3-phosphate acyltransferase 2, mitochondrial (Gpat2)
3. LPA(22:5(4Z,7Z,10Z,13Z,16Z)/0:0) + Palmitoleyl-CoA => Coenzyme A + PA(22:5(4Z,7Z,10Z,13Z,16Z)/16:1(9Z)); catalyst: 1-acylglycerol-3-phosphate O-acyltransferase 1
4. Transport: PA(22:5(4Z,7Z,10Z,13Z,16Z)/16:1(9Z)) [Mitochondrial Outer Membrane] => PA(22:5(4Z,7Z,10Z,13Z,16Z)/16:1(9Z)) [Mitochondrial Inner Membrane]
5. Cytidine triphosphate + PA(22:5(4Z,7Z,10Z,13Z,16Z)/16:1(9Z)) => CDP-DG(22:5(4Z,7Z,10Z,13Z,16Z)/16:1(9Z)) + Pyrophosphate; catalyst: Phosphatidate cytidylyltransferase (Cds2); EC 2.7.7.41
6. CDP-DG(22:5(4Z,7Z,10Z,13Z,16Z)/16:1(9Z)) + Glycerol 3-phosphate => Cytidine monophosphate + PGP(22:5(4Z,7Z,10Z,13Z,16Z)/16:1(9Z)); catalyst: CDP-diacylglycerol--glycerol-3-phosphate 3-phosphatidyltransferase (Pgs1); EC 2.7.8.5
7. Water + PGP(22:5(4Z,7Z,10Z,13Z,16Z)/16:1(9Z)) => PG(22:5(4Z,7Z,10Z,13Z,16Z)/16:1(9Z)) + Phosphate; catalyst: Phosphatidylglycerophosphatase and protein-tyrosine phosphatase 1 (Ptpmt1)
8. CDP-DG(22:5(4Z,7Z,10Z,13Z,16Z)/20:4(5Z,8Z,11Z,14Z)) + PG(22:5(4Z,7Z,10Z,13Z,16Z)/16:1(9Z)) => Cytidine monophosphate + CL(22:5(4Z,7Z,10Z,13Z,16Z)/16:1(9Z)/22:5(4Z,7Z,10Z,13Z,16Z)/20:4(5Z,8Z,11Z,14Z)); catalyst: Cardiolipin synthase (CMP-forming) (Crls1)

Linked pathways
Glycolysis via Dihydroxyacetone phosphate